Reactions with no subsystem in an organism or community that the file does not name (part 1 of 4)
Subsystem of UTI89 (PaulineGHG/aucomana), a genome-scale metabolic model of an organism or community that the file does not name. It holds 810 reactions and 879 genes.

- GDP-4-dehydro-α-D-rhamnose + NADPH + H+ → GDP-β-L-fucose + NADP+ in the cytosol. GDP-fucose synthetase chain A, encoded by (UTI89_C2326) or (UTI89_C2325).
- a reduced thioredoxin + an organic hydroperoxide → an oxidized thioredoxin + H2O + an alcohol in the cytosol. thiol peroxidase, encoded by (UTI89_C1595) or (UTI89_C2807).
- a ribonucleoside triphosphate + a reduced thioredoxin → a 2'-deoxyribonucleoside 5'-triphosphate + an oxidized thioredoxin + H2O in the cytosol. 2'-deoxyribonucleoside-triphosphate:oxidized-thioredoxin 2'-oxidoreductase, encoded by UTI89_C4842.
- a 2'-deoxyribonucleoside 5'-triphosphate + a deoxyribonucleic acid → diphosphate + a deoxyribonucleic acid in the cytosol. hypothetical protein YdjQ, encoded by (UTI89_C4452) or (UTI89_C5081) or (UTI89_C0065) or (UTI89_C0234) or (UTI89_C1226) or (UTI89_C4865) or (UTI89_C0643) or (UTI89_C4251) or (UTI89_C0199) or (UTI89_C1369 and UTI89_P064) or (UTI89_C0497) or (UTI89_C1370) or (UTI89_C0271) or (UTI89_C2044) or (UTI89_C2848) or (UTI89_C2114) or (UTI89_C1935) or (UTI89_C1155).
- a deoxyribonucleic acid + H2O → a deoxyribonucleic acid + a 2'-deoxyribonucleoside 5'-monophosphate in the cytosol. exodeoxyribonuclease I, encoded by UTI89_C2285.
- ATP + a deoxyribonucleic acid + H2O → a double stranded DNA with 5'-terminal phosphate + ADP + phosphate in the cytosol. hypothetical protein, encoded by (UTI89_C5050) or (UTI89_C5053) or (UTI89_C4937).
- a 2'-deoxyribonucleoside 5'-triphosphate + a deoxyribonucleic acid → a deoxyribonucleic acid + 2 phosphate in the cytosol. hypothetical protein YdjQ, encoded by (UTI89_C4865) or (UTI89_C4452) or (UTI89_C0271) or (UTI89_C1226) or (UTI89_C0234) or (UTI89_C0497) or (UTI89_C0199) or (UTI89_C2044) or (UTI89_C0643) or (UTI89_C0065) or (UTI89_C5081) or (UTI89_C4251) or (UTI89_C2848) or (UTI89_C2114) or (UTI89_C1935) or (UTI89_C1155).
- a deoxyribonucleic acid + H2O → a 2'-deoxyribonucleoside 5'-monophosphate in the cytosol. DNA polymerase III epsilon chain, encoded by (UTI89_C4865) or (UTI89_C0271) or (UTI89_C1226) or (UTI89_C0234) or (UTI89_C2044) or (UTI89_C0643) or (UTI89_C5081) or (UTI89_C0497).
- a [lipoyl-carrier protein]-N6-[(R)-dihydrolipoyl]-L-lysine + NAD+ → a [lipoyl-carrier protein]-N6-[(R)-lipoyl]-L-lysine + NADH + H+ in the cytosol. dihydrolipoamide dehydrogenase, encoded by (UTI89_C0129 and UTI89_C4633) or (UTI89_C0125) or (UTI89_C5027).
- a protein-L-methionine-(R)-S-oxide + a reduced thioredoxin → a [protein]-L-methionine + an oxidized thioredoxin + H2O in the cytosol. methionine sulfoxide reductase B; protein-methionine-S-oxide reductase, encoded by UTI89_C1974.
- an (S)-2-halocarboxylate + H2O → a (2R)-2-hydroxy fatty acid + a halide anion + H+ in the cytosol. hypothetical protein YjjG, encoded by UTI89_C5083.
- S-adenosyl-L-methionine + a guanosine18 in tRNA → a 2'-O-methylguanosine18 in tRNA + S-adenosyl-L-homocysteine + H+ in the cytosol. tRNA (Guanosine-2'-O-)-methyltransferase, encoded by UTI89_C4196.
- S-adenosyl-L-methionine + a [protein]-L-β-isoaspartate → S-adenosyl-L-homocysteine + a protein L-β-isoaspartate α-methyl ester in the cytosol. protein-L-isoaspartate O-methyltransferase, encoded by UTI89_C3114.
- a purine ribonucleoside 5'-triphosphate + adenosylcobinamide → adenosyl-cobinamide phosphate + a purine ribonucleoside 5'-diphosphate + H+ in the cytosol. AdoCbi kinase/AdoCbi-phosphate guanylyltransferase, encoded by UTI89_C2231.
- 1-carboxyvinyl carboxyphosphonate + H+ ⇌ CO2 + 3-(hydroxyphosphinoyl)pyruvate in the cytosol. PrpB protein, encoded by UTI89_C0363.
- 2 a reduced [2Fe-2S] ferredoxin + 2 S-adenosyl-L-methionine + dethiobiotin + a sulfurated → an unsulfurated + 2 L-methionine + 2 an oxidized [2Fe-2S] ferredoxin + biotin + 2 5'-deoxyadenosine in the cytosol. biotin synthase, encoded by UTI89_C0773.
- biotin + H+ + ATP → biotinyl-5'-adenylate + diphosphate in the cytosol. bifunctional biotin--[acetyl-CoA-carboxylase] synthetase/biotin operon repressor, encoded by UTI89_C3803.
- a [biotin carboxyl-carrier protein]-L-lysine + biotinyl-5'-adenylate → a [biotin carboxyl-carrier protein]-N6-biotinyl-L-lysine + AMP + 2 H+ in the cytosol. bifunctional biotin--[acetyl-CoA-carboxylase] synthetase/biotin operon repressor, encoded by UTI89_C3803.
- O-succinyl-L-homoserine + methanethiol ⇌ L-methionine + succinate + H+ in the cytosol. cystathionine gamma-synthase, encoded by UTI89_C4524.
- L-methionine + hydrogen peroxide → L-methionine S-oxide + H2O in the cytosol. L-methionine S-oxide reductase (H2O2), no gene assigned.
- L-methionine + acetyl-CoA → N-acetyl-L-methionine + CoA + H+ in the cytosol. amino-acid acetyltransferase, encoded by UTI89_C3219.
- hydrogen peroxide + L-methionine → H2O + L-methionine-(S)-S-oxide in the cytosol. RXN0-7187, no gene assigned.
- L-methionine-(S)-S-oxide + a reduced thioredoxin → L-methionine + an oxidized thioredoxin + H2O in the cytosol. methionine sulfoxide reductase B; protein-methionine-S-oxide reductase, encoded by (UTI89_C4827) or (UTI89_C1974).
- hydrogen peroxide + L-methionine → L-methionine-(R)-S-oxide + H2O in the cytosol. RXN0-7188, no gene assigned.
- L-methionine-(R)-S-oxide + a reduced thioredoxin → L-methionine + an oxidized thioredoxin + H2O in the cytosol. methionine sulfoxide reductase B; protein-methionine-S-oxide reductase, encoded by UTI89_C1974.
- succinyl-CoA + a 3-oxoacid ⇌ succinate + a 2,3,4-saturated 3-oxoacyl-CoA in the cytosol. 3-ketoacid CoA-transferase, encoded by (UTI89_C2504) or (UTI89_C2503).
- caldariellaquinone + succinate → caldariellaquinol + fumarate in the cytosol. aromatic amino acid transport protein AroP, encoded by (UTI89_C4754) or (UTI89_C0720) or (UTI89_C4753) or (UTI89_C0719) or (UTI89_C4751) or (UTI89_C0120) or (UTI89_C0718) or (UTI89_C4752) or (UTI89_C0717).
- fumarate + NADH + H+ → succinate + NAD+ in the cytosol. flavoprotein subunit of fumarate reductase, encoded by UTI89_C4754.
- formyl-CoA + succinate ⇌ formate + succinyl-CoA in the cytosol. RXN-19490, encoded by UTI89_C2706.
- formate + a ribonucleoside triphosphate + H+ → a 2'-deoxyribonucleoside 5'-triphosphate + CO2 + H2O in the cytosol. NrdD subunit of ribonucleoside-triphosphate reductase and anaerobic nucleoside-triphosphate reductase activating system, encoded by UTI89_C4842.
- formate + H+ + an electron-transfer quinone → CO2 + an electron-transfer quinol in the cytosol. formate dehydrogenase-N, encoded by (UTI89_C1691) or (UTI89_C1689) or (UTI89_C1692).
- 2 an electron-transfer quinol [cytosol] + dioxygen [cytosol] + 5 H+ [cytosol] → 5 H+ [extracellular] + 2 H2O [cytosol] + 2 an electron-transfer quinone [cytosol]. cytochrome o ubiquinol oxidase C subunit, encoded by (UTI89_C0456) or (UTI89_C0455) or (UTI89_C0454) or (UTI89_C0451) or (UTI89_C0452).
- an electron-transfer quinone + NADH + H+ → an electron-transfer quinol + NAD+ in the cytosol. DPNH diaphorase, encoded by (UTI89_C2568) or (UTI89_C2563) or (UTI89_C2566) or (UTI89_C2556) or (UTI89_C2565) or (UTI89_C2562) or (UTI89_C2557) or (UTI89_C2559) or (UTI89_C2564) or (UTI89_C2561) or (UTI89_C2560) or (UTI89_C2567) or (UTI89_C2558).
- 2 an electron-transfer quinol [cytosol] + 4 H+ [cytosol] + dioxygen [cytosol] → 2 an electron-transfer quinone [cytosol] + 4 H+ [extracellular] + 2 H2O [cytosol]. RXN-20992, encoded by (UTI89_C1047) or (UTI89_C0729) or (UTI89_C1046) or (UTI89_C3663).
- an electron-transfer quinone + NAD(P)H + H+ → an electron-transfer quinol + NAD(P)+ in the cytosol. modulator of drug activity B, encoded by (UTI89_C3455) or (UTI89_C4619).
- 3-dehydro-L-gulonate + NAD(P)+ ⇌ 2,3-didehydro-L-gulonate + NAD(P)H + H+ in the cytosol. 3-Dehydro-L-gulonate:NAD+ 2-oxidoreductase, encoded by UTI89_C4117.
- a protein with a disulfide bond + NAD(P)H + H+ → a protein with reduced L-cysteine residues + NAD(P)+ in the cytosol. putative thioredoxin-like protein, encoded by (UTI89_P008 and UTI89_C2905) or (UTI89_C4733).
- NAD(P)+ + D-mannonate ⇌ D-mannuronate + NAD(P)H + H+ in the cytosol. D-Mannonate:NAD+ 6-oxidoreductase, encoded by UTI89_C3437 and UTI89_C1766.
- 2 dioxygen + 2 nitric oxide + NAD(P)H → 2 nitrate + NAD(P)+ + H+ in the cytosol. dihydropteridine reductase, ferrisiderophore reductase activity, encoded by UTI89_C2871.
- shikimate + NAD(P)+ → 3-dehydroshikimate + NAD(P)H + H+ in the cytosol. shikimate:NAD+ 3-oxidoreductase, encoded by UTI89_C1884.
- riboflavin + NAD(P)H + 2 H+ → reduced riboflavin + NAD(P)+ in the cytosol. reduced-riboflavin:NADP+ oxidoreductase, encoded by (UTI89_C1009) or (UTI89_C4429) or (UTI89_C3128).
- 2 NAD(P)H + 2 H+ + a C-nitro compound → 2 NAD(P)+ + a hydroxylamino group-containing compound + H2O in the cytosol. putative NADH dehydrogenase/NAD(P)H nitroreductase, encoded by UTI89_C1071.
- (6R)-L-erythro-6,7-dihydrobiopterin + NAD(P)H + H+ → (6R)-L-erythro-5,6,7,8-tetrahydrobiopterin + NAD(P)+ in the cytosol. dihydropteridine reductase, ferrisiderophore reductase activity, encoded by (UTI89_C2871) or (UTI89_C0578).
- a quinone + NAD(P)H + H+ → a quinol + NAD(P)+ in the cytosol. modulator of drug activity B, encoded by UTI89_C3455.
- NAD(P)H + (3R,5S)-3-hydroxy-1-pyrroline-5-carboxylate + 2 H+ → trans-4-hydroxy-L-proline + NAD(P)+ in the cytosol. pyrroline-5-carboxylate reductase, encoded by UTI89_C0405.
- a [disulfide-bond carrier protein] carrying a disulfide bond + a protein with reduced L-cysteine residues → a [disulfide-bond carrier protein] with reduced L-cysteine residues + a protein with a disulfide bond in the cytosol. DISULFOXRED-RXN, encoded by UTI89_C0017.
- 2 glutathione + a protein with a disulfide bond → glutathione disulfide + a protein with reduced L-cysteine residues in the cytosol. glutaredoxin 2, encoded by (UTI89_C4152) or (UTI89_C0852) or (UTI89_C1189) or (UTI89_C1371).
- S-sulfanylglutathione + glutathione ⇌ hydrogen sulfide + glutathione disulfide in the cytosol. RXN-15348, no gene assigned.
- hydrosulfide + H+ ⇌ hydrogen sulfide in the cytosol. RXN-22286, no gene assigned.
- O-succinyl-L-homoserine + hydrogen sulfide ⇌ H+ + succinate + L-homocysteine in the cytosol. cystathionine gamma-synthase, encoded by UTI89_C4524.
- methylcob(III)alamin-[methionine synthase] + L-homocysteine → L-methionine + H+ + cob(I)alamin-[methionine synthase] in the cytosol. regulator for metE and MetH, encoded by (UTI89_C4392) or (UTI89_C4577).
- a 5-methyltetrahydrofolate + H+ + cob(I)alamin-[methionine synthase] → a tetrahydrofolate + methylcob(III)alamin-[methionine synthase] in the cytosol. regulator for metE and MetH, encoded by (UTI89_C4392) or (UTI89_C4577).
- menaquinone-9 + succinate → menaquinol-9 + fumarate in the cytosol. aromatic amino acid transport protein AroP, encoded by (UTI89_C4752) or (UTI89_C4753) or (UTI89_C4754) or (UTI89_C4751) or (UTI89_C0720) or (UTI89_C0719) or (UTI89_C0120) or (UTI89_C0718) or (UTI89_C0717).
- 2 menaquinol-9 [cytosol] + dioxygen [extracellular] → 2 H2O [extracellular] + 2 menaquinone-9 [cytosol]. RXN-21392, encoded by (UTI89_C1047) or (UTI89_C1046).
- menaquinone-9 [cytosol] + 2 H+ [extracellular] + succinate [cytosol] → menaquinol-9 [cytosol] + fumarate [cytosol] + 2 H+ [cytosol]. aromatic amino acid transport protein AroP, encoded by (UTI89_C4754) or (UTI89_C0720) or (UTI89_C4753) or (UTI89_C0719) or (UTI89_C4751) or (UTI89_C0120) or (UTI89_C0718) or (UTI89_C4752) or (UTI89_C0717).
- L-aspartate + fumarate → H+ + 2-iminosuccinate + succinate in the cytosol. L-aspartate : fumarate oxidoreductase (deaminating), encoded by UTI89_C2896.
- succinate + ubiquinone-6 → ubiquinol-6 + fumarate in the cytosol. aromatic amino acid transport protein AroP, encoded by (UTI89_C4754) or (UTI89_C0720) or (UTI89_C4753) or (UTI89_C0719) or (UTI89_C0717) or (UTI89_C4751) or (UTI89_C0120) or (UTI89_C0718) or (UTI89_C4752).
- menaquinone-9 + sn-glycerol 3-phosphate → glycerone phosphate + menaquinol-9 in the cytosol. anaerobic glycerol-3-phosphate dehydrogenase, encoded by (UTI89_C2521) or (UTI89_C2522) or (UTI89_C3926) or (UTI89_C2523).
- glycerone phosphate → methylglyoxal + phosphate in the cytosol. methylglyoxal synthase, encoded by UTI89_C1029.
- methylglyoxal + a [protein]-L-cysteine → an S-(1-hydroxy-2-oxopropyl)-[protein]-L-cysteine in the cytosol. RXN-17633, no gene assigned.
- L-aspartate + dioxygen + glycerone phosphate → H+ + quinolinate + phosphate + hydrogen peroxide + 2 H2O in the cytosol. quinolinate synthetase A, encoded by UTI89_C0747.
- D-sedoheptulose 1-phosphate ⇌ glycerone phosphate + D-erythrose in the cytosol. hypothetical protein, encoded by (UTI89_C2371) or (UTI89_C3308) or (UTI89_C4203).
- NADH [cytosol] + menaquinone-9 [cytosol] + 5 H+ [cytosol] → 4 H+ [extracellular] + NAD+ [cytosol] + menaquinol-9 [cytosol]. NADH dehydrogenase I, encoded by (UTI89_C2565) or (UTI89_C2563) or (UTI89_C2561) or (UTI89_C2567) or (UTI89_C2564) or (UTI89_C1237) or (UTI89_C2566) or (UTI89_C0872) or (UTI89_C2559) or (UTI89_C2562) or (UTI89_C2557) or (UTI89_C1220) or (UTI89_C2556) or (UTI89_C2558) or (UTI89_C2568) or (UTI89_C2560) or (UTI89_C3398).
- menaquinone-9 + NADH + H+ → menaquinol-9 + NAD+ in the cytosol. RXN-21546, encoded by (UTI89_C2568) or (UTI89_C2563) or (UTI89_C2566) or (UTI89_C2556) or (UTI89_C2565) or (UTI89_C2562) or (UTI89_C2557) or (UTI89_C2559) or (UTI89_C2564) or (UTI89_C2561) or (UTI89_C2560) or (UTI89_C2567) or (UTI89_C2558).
- menaquinone-9 + (S)-malate → menaquinol-9 + oxaloacetate in the cytosol. malate dehydrogenase, encoded by UTI89_C2490.
- D-tartrate ⇌ H2O + oxaloacetate in the cytosol. fumarate hydratase class I, anaerobic, encoded by UTI89_C4715.
- oxaloacetate [cytosol] + H+ [cytosol] + 2 Na+ [cytosol] → pyruvate [cytosol] + CO2 [cytosol] + 2 Na+ [extracellular]. RXN-19736, encoded by UTI89_C2053.
- pyruvate + CoA + an oxidized flavodoxin + H+ ⇌ acetyl-CoA + CO2 + a reduced flavodoxin in the cytosol. probable pyruvate-flavodoxin oxidoreductase, encoded by (UTI89_C1619) or (UTI89_C1055).
- an N-hydroxy-arylamine + acetyl-CoA → an N-acetoxyarylamine + CoA in the cytosol. N-hydroxyarylamine O-acetyltransferase, encoded by UTI89_C1681.
- an N-terminal L-alanyl-[S18 protein of 30S ribosome] + acetyl-CoA → an N-terminal N-acetyl-L-alanyl-[S18 protein of 30S ribosome] + CoA + H+ in the cytosol. 30S ribosomal subunit protein S18 acyltransferase, encoded by (UTI89_C5082) or (UTI89_C1191).
- acetyl-CoA + citrate ⇌ acetate + (3S)-citryl-CoA in the cytosol. citrate lyase alpha chain, encoded by UTI89_C0618.
- a 2,3,4-saturated fatty acyl CoA + acetate → a 2,3,4-saturated fatty acid + acetyl-CoA in the cytosol. acetate CoA-transferase, encoded by (UTI89_C2504) or (UTI89_C2503).
- choline + acetyl-CoA ⇌ acetylcholine + CoA in the cytosol. dihydrolipoamide succinyltransferase component of 2-oxoglutarate dehydrogenase complex, encoded by UTI89_C0722.
- acetyl-CoA + an aliphatic α,ω-diamine → N-acetyl-diamine + CoA + H+ in the cytosol. spermidine N(1)-acetyltransferase, encoded by UTI89_C1771.
- acetyl-CoA + dihydrolipoamide → CoA + S-acetyldihydrolipoamide in the cytosol. putative dihydrolipoyllysine-residue acetyltransferase yfbB, encoded by (UTI89_C2547) or (UTI89_C0128).
- acetyl-CoA + a β-D-galactoside → a 6-acetyl-β-D-galactoside + CoA in the cytosol. galactoside O-acetyltransferase, encoded by (UTI89_C4472) or (UTI89_C0369).
- acetyl-CoA + a [histone]-L-lysine → a [histone]-N6-acetyl-L-lysine + CoA + H+ in the cytosol. 30S ribosomal subunit protein S18 acyltransferase, encoded by (UTI89_C5082) or (UTI89_C4688).
- maltose + acetyl-CoA → 6-O-acetyl-α-D-glucopyranosyl-(1→4)-D-glucose + CoA in the cytosol. maltose O-acetyltransferase, encoded by UTI89_C0486.
- [(S)-1-aminoethyl]phosphonate + acetyl-CoA → [(1S)-1-acetamidoethyl]phosphonate + CoA + H+ in the cytosol. RXN-17960, encoded by UTI89_C4688.
- [(R)-1-aminoethyl]phosphonate + acetyl-CoA → [(1R)-1-acetamidoethyl]phosphonate + CoA + H+ in the cytosol. RXN-17961, encoded by UTI89_C4688.
- (2-aminoethyl)phosphonate + acetyl-CoA → (2-acetamidoethyl)phosphonate + CoA + 2 H+ in the cytosol. RXN-17962, encoded by UTI89_C4688.
- an N-terminal L-alanyl-[S5 protein of 30S ribosome] + acetyl-CoA → an N-terminal N-acetyl-L-alanyl-[S5 protein of 30S ribosome] + CoA + H+ in the cytosol. 30S ribosomal subunit protein S18 acyltransferase, encoded by (UTI89_C5082) or (UTI89_C1191).
- acetyl-CoA + propane-1,3-diamine → N-(3-aminopropyl)acetamide + CoA + H+ in the cytosol. spermidine N(1)-acetyltransferase, encoded by UTI89_C1771.
- acetyl-CoA + a [protein]-L-cysteine ⇌ a [protein] S-acetyl-L-cysteine + CoA in the cytosol. acetyl-CoA acetyltransferase, encoded by (UTI89_C4430) or (UTI89_C2626) or (UTI89_C2506) or (UTI89_C3247).
- a [protein] S-acetyl-L-cysteine + acetyl-CoA ⇌ acetoacetyl-CoA + a [protein]-L-cysteine in the cytosol. acetyl-CoA acetyltransferase, encoded by (UTI89_C4430) or (UTI89_C2626) or (UTI89_C2506) or (UTI89_C3247).
- acetoacetyl-CoA + NADPH + H+ → (S)-3-hydroxybutanoyl-CoA + NADP+ in the cytosol. putative 3-hydroxyacyl-CoA dehydrogenase, encoded by UTI89_C2220.
- an O6-methylguanine in DNA + a [protein]-L-cysteine → a guanine in DNA + a [protein]-S-methyl-L-cysteine in the cytosol. Ada transcriptional dual regulator / O-6-methylguanine-DNA methyltransferase, encoded by (UTI89_C1606) or (UTI89_C2493) or (UTI89_C0389) or (UTI89_C0482).
- a DNA methyl phosphotriester + a [protein]-L-cysteine → a deoxyribonucleic acid + a [protein]-S-methyl-L-cysteine + H+ in the cytosol. RXN-17823, encoded by (UTI89_C1606) or (UTI89_C0482).
- a [protein]-L-cysteine + an O4-methylthymine in DNA → a [protein]-S-methyl-L-cysteine + a thymine in DNA in the cytosol. Ada transcriptional dual regulator / O-6-methylguanine-DNA methyltransferase, encoded by (UTI89_C1606) or (UTI89_C2493) or (UTI89_C0389) or (UTI89_C0482).
- a [protein]-L-lysine + acetyl-CoA → a [protein]-N6-acetyl-L-lysine + CoA + H+ in the cytosol. 30S ribosomal subunit protein S18 acyltransferase, encoded by (UTI89_C5082) or (UTI89_C4688).
- acetyl-CoA + spermidine → N8-acetylspermidine + H+ + CoA in the cytosol. spermidine N8-acetyltransferase, encoded by UTI89_C1771.
- acetyl-CoA + an [α-tubuline]-L-lysine ⇌ an [α-tubulin]-N6-acetyl-L-lysine + CoA + H+ in the cytosol. 30S ribosomal subunit protein S18 acyltransferase, encoded by (UTI89_C5082) or (UTI89_C4688).
- ATP + a soluble [acyl-carrier protein] + a 2,3,4-saturated fatty acid → a 2,3,4-saturated fatty acyl-[acp] + AMP + diphosphate in the cytosol. Long-chain-fatty-acid--acyl-carrier protein ligase, encoded by UTI89_C3240.
- pentanoyl-CoA + acetate → pentanoate + acetyl-CoA in the cytosol. pentanoyl-CoA:acetate CoA-transferase, encoded by (UTI89_C2504) or (UTI89_C2503).
- acetic acid ⇌ acetate + H+ in the cytosol. RXN-22319, no gene assigned.
- a reduced flavodoxin + NADP+ ⇌ an oxidized flavodoxin + NADPH + H+ in the cytosol. flavodoxin NADP+ reductase, encoded by UTI89_C4508.
- S-adenosyl-L-methionine + an inactive ribonucleoside triphosphate reductase + a reduced flavodoxin → a flavodoxin semiquinone + an active ribonucleoside triphosphate reductase + 5'-deoxyadenosine + L-methionine + H+ in the cytosol. anaerobic ribonucleoside-triphosphate reductase activating enzyme, encoded by UTI89_C4841.
- 2 NADH + an electron-transfer quinone + 2 a flavodoxin semiquinone + 2 H+ → 2 NAD+ + an electron-transfer quinol + 2 a reduced flavodoxin in the cytosol. RXN-21798, encoded by (UTI89_C0047) or (UTI89_C0049) or (UTI89_C0048).
- a reduced flavodoxin + an inactive (R)-2-hydroxyglutaryl-CoA dehydratase + 2 ATP + 2 H2O → a flavodoxin semiquinone + an active (R)-2-hydroxyglutaryl-CoA dehydratase + 2 ADP + 2 phosphate + 3 H+ in the cytosol. RXN-19891, encoded by UTI89_C5044.
- a [formate C acetyltransferase]-glycine + S-adenosyl-L-methionine + a reduced flavodoxin → a [formate C acetyltransferase]-glycin -2-yl radical + 5'-deoxyadenosine + L-methionine + a flavodoxin semiquinone + H+ in the cytosol. hypothetical protein, encoded by (UTI89_C0973) or (UTI89_C5149) or (UTI89_C4841) or (UTI89_C0827) or (UTI89_C4963) or (UTI89_C0780) or (UTI89_C4543).
- (R)-4-hydroxy-4-methyl-2-oxoglutarate ⇌ 2 pyruvate in the cytosol. RXN-12074, encoded by UTI89_C3547.
- H+ + pyruvate + thiamine diphosphate → CO2 + 2-(α-hydroxyethyl)thiamine diphosphate in the cytosol. pyruvate:thiamin diphosphate acetaldehydetransferase (decarboxylating), encoded by (UTI89_C0127) or (UTI89_C0128) or (UTI89_C0874) or (UTI89_C3372) or (UTI89_C3373).
- 2-(α-hydroxyethyl)thiamine diphosphate + a [pyruvate dehydrogenase E2 protein] N6-lipoyl-L-lysine → a [pyruvate dehydrogenase E2 protein] N6-S-acetyldihydrolipoyl-L-lysine + thiamine diphosphate in the cytosol. 2-(α-hydroxyethyl)-TPP:[dihydrolipoyllysine-residue acetyltransferase]-lipoyllysine acetyltransferase, encoded by (UTI89_C0127) or (UTI89_C0128) or (UTI89_C0874) or (UTI89_C3372) or (UTI89_C3373).
- thiamine diphosphate + H2O ⇌ H+ + thiamine phosphate + phosphate in the cytosol. Thiamin diphosphate phosphohydrolase, encoded by UTI89_C1263.
- glycolyl-CoA + H2O + oxaloacetate → 1,2-dihydroxypropane-1,2,3-tricarboxylate + CoA + H+ in the cytosol. putative citrate synthase, encoded by (UTI89_C0364) or (UTI89_C0715).
- a [disulfide-bond carrier protein] with reduced L-cysteine residues + an electron-transfer quinone → a [disulfide-bond carrier protein] carrying a disulfide bond + an electron-transfer quinol in the cytosol. RXN-19950, encoded by UTI89_C1371.
- an electron-transfer quinone + NADPH + H+ → an electron-transfer quinol + NADP+ in the cytosol. NADPH Quinone Reductase (Ubiquinone-8), encoded by UTI89_C3455.
- an electron-transfer quinone + glycolate → an electron-transfer quinol + glyoxylate in the cytosol. RXN0-7229, encoded by UTI89_C3394.
- glyoxylate + NADPH + H+ → glycolate + NADP+ in the cytosol. Glycolate:NADP+ oxidoreductase, encoded by (UTI89_C3974 and UTI89_C4093 and UTI89_C3212) or (UTI89_C1154).
- choline + an electron-transfer quinone → betaine aldehyde + an electron-transfer quinol in the cytosol. RXN0-7230, encoded by UTI89_C0340.
- succinyl-CoA + L-ornithine → CoA + H+ + N2-succinyl-L-ornithine in the cytosol. ornithine N-succinyltransferase, encoded by UTI89_C1942.
- a 6-(N-acetyl-α-D-glucosaminyl)-1-phosphatidyl-1D-myo-inositol + H2O → acetate + 6-(α-D-glucosaminyl)-1-phosphatidyl-1D-myo-inositol in the cytosol. 6-(N-acetyl-alpha-D-glucosaminyl)-1-phosphatidyl-1D-myo-inositol acetylhydrolase, encoded by UTI89_C0382 and UTI89_C2239.
- RNase II degradation substrate mRNA + H2O → a nucleoside 5'-monophosphate in the cytosol. exoribonuclease II, encoded by UTI89_C1559.
- a nucleoside 5'-monophosphate + H2O → a nucleoside + phosphate in the cytosol. acid phosphatase SurE, encoded by (UTI89_C3115) or (UTI89_C4641) or (UTI89_C1049).
- a double-stranded oligonucleotide + H2O → a nucleoside 5'-monophosphate in the cytosol. oligoribonuclease, encoded by UTI89_C4762.
- a tRNA precursor + H2O → a tRNA + a nucleoside 5'-monophosphate in the cytosol. ribonuclease D, encoded by UTI89_C1998.
- DNA combined with exogenous DNA to form a recombinational junction + H2O → resolution of recombinational junction formation of two intact strands in the cytosol. RuvC protein, Holliday junction nuclease, encoded by (UTI89_C2067) or (UTI89_C2665 and UTI89_C1298 and UTI89_C1478) or (UTI89_C2665) or (UTI89_C3338) or (UTI89_C2065) or (UTI89_C1298) or (UTI89_C2064).
- a tRNA precursor + H2O → mature tRNA + a single-stranded oligoribonucleotide in the cytosol. 3 tRNase, encoded by UTI89_C2552.
- RNase E degradation substrate mRNA + H2O → an mRNA fragment in the cytosol. RNase E, encoded by UTI89_C1209.
- RNase III mRNA processing substrate + 2 H2O → RNase III processing product mRNA + 2 an mRNA fragment in the cytosol. ribonuclease D, encoded by (UTI89_C1998) or (UTI89_C2888).
- a RNA-DNA hybrid + H2O → DNA + a nucleoside 5'-monophosphate in the cytosol. RNAse HII, degrades RNA of DNA-RNA hybrids, encoded by (UTI89_C0198) or (UTI89_C0194) or (UTI89_C0233).
- a nucleoside cyclic 3',5'-monophosphate + H2O → a nucleoside 5'-monophosphate + H+ in the cytosol. icc protein, encoded by (UTI89_C3492) or (UTI89_C3466) or (UTI89_C3510).
- H2O + an α-N-acetylneuraminate-(2→8)-α-N-acetylneuraminate-glycoside → an N-acetyl-α-D-neuraminate glycoside + N-acetylneuraminate in the cytosol. endo-alpha-sialidase, encoded by UTI89_C2636.
- pullulan + H2O → panose in the cytosol. neopullulanase, encoded by UTI89_C0425.
- a sialyloligosaccharide + H2O → an oligosaccharide + N-acetylneuraminate in the cytosol. hypothetical protein, encoded by UTI89_C0678.
- a β-D-galactoside + H2O → a non galactosylated galactose acceptor + Galactose in the cytosol. beta-galactosidase, encoded by (UTI89_C3516) or (UTI89_C0371) or (UTI89_C3517).
- aldehydo-D-galactose ⇌ Galactose in the cytosol. RXN-14409, no gene assigned.
- a globotriosylceramide + H2O → a lactosylceramide + Galactose in the cytosol. hypothetical protein, encoded by (UTI89_C1098) or (UTI89_C1705) or (UTI89_C4713).
- an N-acetyl-β-D-hexosaminide + H2O → an N-acetyl-β-D-hexosamine + an alcohol in the cytosol. conserved hypothetical protein, encoded by UTI89_C1235.
- a glycopeptide-D-mannosyl-N4-(N-acetyl-D-glucosaminyl)2-asparagine + H2O → N-acetyl-D-glucosamine-asparagine + a glycopeptide-D-mannosyl-N4-N-acetyl-D-glucosamine in the cytosol. N,N'-diacetylchitobiosyl beta-N-acetylglucosaminidase, encoded by UTI89_C4111.
- an alkylated DNA + H2O → a DNA containing an apurinic/apyrimidinic site + an alkylated nucleobase in the cytosol. 3-methyl-adenine DNA glycosylase II, encoded by (UTI89_C4089) or (UTI89_C2344).
- a DNA containing an apurinic/apyrimidinic site + H2O → a 2'-deoxyribonucleoside 5'-monophosphate + H+ in the cytosol. DNase V, encoded by UTI89_C3821.
- a DNA containing an apurinic/apyrimidinic site → a 3'-terminal unsaturated sugar + a 5'-phospho-[DNA] + H+ in the cytosol. endonuclease III; specific for apurinic and/or apyrimidinic sites, encoded by (UTI89_C0712) or (UTI89_C1823) or (UTI89_C0642).
- a [DNA]-3'-hydroxyl + a 5'-phospho-[DNA] + ATP → a deoxyribonucleic acid + AMP + diphosphate in the cytosol. putative conserved protein, encoded by UTI89_C2389.
- a [DNA]-3'-hydroxyl + a 5'-phospho-[DNA] + NAD+ → a deoxyribonucleic acid + AMP + β-nicotinamide D-ribonucleotide + H+ in the cytosol. DNA ligase, encoded by (UTI89_C2743) or (UTI89_C4191).
- a [DNA ligase]-N6-(5'-adenylyl)-L-lysine + a 5'-phospho-[DNA] + 2 H+ → an adenosine-5'-diphospho-5'-[DNA] + a [DNA ligase]-L-lysine in the cytosol. putative conserved protein, encoded by (UTI89_C2743) or (UTI89_C4191) or (UTI89_C2389).
- an adenosine-5'-diphospho-5'-[DNA] + a [DNA]-3'-hydroxyl → a deoxyribonucleic acid + AMP + H+ in the cytosol. putative conserved protein, encoded by (UTI89_C2743) or (UTI89_C4191) or (UTI89_C2389).
- ATP + a [DNA ligase]-L-lysine → a [DNA ligase]-N6-(5'-adenylyl)-L-lysine + diphosphate + H+ in the cytosol. putative conserved protein, encoded by UTI89_C2389.
- NAD+ + a [DNA ligase]-L-lysine → a [DNA ligase]-N6-(5'-adenylyl)-L-lysine + β-nicotinamide D-ribonucleotide + 2 H+ in the cytosol. DNA ligase, encoded by (UTI89_C2743) or (UTI89_C4191).
- a ring-opened 7-methylguanine in DNA + H2O → 2,6-diamino-4-hydroxy-5-(N-methyl)formamidopyrimidine + a 5'-phospho-[DNA] + a [DNA]-nucleotide-3'-phosphate + 4-oxo-2-pentenal + 2 H+ in the cytosol. formamidopyrimidine DNA glycosylase, encoded by UTI89_C4178.
- a [dinitrogen reductase]-Nω-α-( ADP-D-ribosyl)-L-arginine + H2O → ADP-D-ribose + a [dinitrogen reductase]-L-arginine in the cytosol. ADP-D-ribosyl-[dinitrogen reductase] ADP-ribosylhydrolase, encoded by UTI89_C2373.
- ADP-D-ribose + H2O → AMP + D-ribofuranose 5-phosphate + 2 H+ in the cytosol. hypothetical protein YffH, encoded by (UTI89_C3468) or (UTI89_C3895) or (UTI89_C2793).
- cis-stilbene oxide + H2O → (1R,2R)-1,2-diphenylethane-1,2-diol in the cytosol. hypothetical protein YihX, encoded by UTI89_C4469.
- H2O + a peptide with an N-terminal Xaa-L-proline → H+ + a proteinogenic amino acid + a peptide with an N-terminal L-proline in the cytosol. aminopeptidase A/I, encoded by (UTI89_C3294) or (UTI89_C4866).
- L-ornithine + a 2-oxo carboxylate ⇌ a proteinogenic amino acid + L-glutamate-5-semialdehyde in the cytosol. probable ornithine aminotransferase, encoded by UTI89_C3511.
- a peptide with an N-terminal L-methionine + H2O → L-methionine + a peptide in the cytosol. methionine aminopeptidase, encoded by UTI89_C0182.
- a peptide with an N-terminal L-alanine + H2O → L-alanine + a peptide in the cytosol. aminopeptidase N, encoded by (UTI89_C1256) or (UTI89_C1004).
- L-glutamate + L-alanine + ATP → γ-L-glutamyl-D-alanine + ADP + phosphate + H+ in the cytosol. gamma-glutamate-cysteine ligase, encoded by (UTI89_C0581) or (UTI89_C3050).
- glycine + γ-L-glutamyl-D-alanine + ATP → norophthalmate + ADP + phosphate + H+ in the cytosol. glutathione synthetase, encoded by UTI89_C3336.
- a tripeptide + H2O → a proteinogenic amino acid + a dipeptide in the cytosol. peptidase T, encoded by UTI89_C1256.
- a peptide with an N-terminal L-arginine + H2O → L-arginine + a peptide in the cytosol. aminopeptidase B, encoded by UTI89_C2845.
- H2O + a peptide with an N-terminal Xaa-L-proline → a proteinogenic amino acid + a peptide with an N-terminal L-proline + H+ in the cytosol. Xaa-Pro aminopeptidase, encoded by UTI89_C3294.
- a dipetide with an N-terminal L-aspartate + H2O → L-aspartate + a proteinogenic amino acid in the cytosol. peptidase E, encoded by UTI89_C4581.
- L-aspartate → D-aspartate in the cytosol. hypothetical protein YgeA, encoded by UTI89_C3244.
- a dipeptide with a C-terminal L-proline + H2O → a proteinogenic amino acid + L-proline in the cytosol. Xaa-Pro dipeptidase, encoded by UTI89_C4432.
- a peptidyl-dipeptidase Dcp substrate + H2O → a peptide + a dipeptide in the cytosol. oligopeptidase A, encoded by (UTI89_C4017) or (UTI89_C1761).
- N-acetyl-D-glucosaminyl-N-acetylmuramoyl-L-alanyl-D-glutamyl-6-carboxy-L-lysyl-D-alanine + H2O → N-acetyl-D-glucosaminyl-N-acetylmuramoyl-L-alanyl-D-glutamyl-6-carboxy-L-lysine + D-alanine in the cytosol. muramoyltetrapeptide carboxypeptidase, encoded by UTI89_C1378.
- D-alanine + ATP + H+ → (D-alanyl)adenylate + diphosphate in the cytosol. putative peptide synthetase, encoded by (UTI89_C2219) or (UTI89_C2210).
- a holo [D-alanyl carrier protein] + (D-alanyl)adenylate → a D-alanyl-[D-alanyl carrier protein] + AMP + H+ in the cytosol. putative peptide synthetase, encoded by (UTI89_C2219) or (UTI89_C2210).
- Nα,Nε-diacetyl-lysyl-D-alanyl-D-alanine + H2O ⇌ Nα,Nε-diacetyl-lysyl-D-alanine + D-alanine in the cytosol. hypothetical protein, encoded by (UTI89_C0634 and UTI89_C0842) or (UTI89_C3615) or (UTI89_C0634) or (UTI89_C0842) or (UTI89_C2208).
- L-alanyl-γ-D-glutamyl-L-lysyl-D-alanyl-D-alanine + H2O ⇌ L-alanyl-γ-D-glutamyl-L-lysyl-D-alanine + D-alanine in the cytosol. hypothetical protein, encoded by (UTI89_C0634 and UTI89_C0842) or (UTI89_C3615) or (UTI89_C0634) or (UTI89_C0842) or (UTI89_C2208).
- N-acetyl-muramoyl-(L-alanyl-γ-D-glutamyl-L-lysyl-D-alanyl-D-alanine) + H2O ⇌ N-acetyl-muramoyl-(L-alanyl-γ-D-glutamyl-L-lysyl-D-alanine) + D-alanine in the cytosol. hypothetical protein, encoded by (UTI89_C0634 and UTI89_C0842) or (UTI89_C3615) or (UTI89_C0634) or (UTI89_C0842) or (UTI89_C2208).
- UDP-N-acetyl-α-D-muramoyl-L-alanyl-γ-D-glutamyl-meso-2,6-diaminopimeloyl-D-alanyl-D-alanine + H2O → UDP-N-acetylmuramoyl-L-alanyl-γ-D-glutamyl-meso-2,6-diaminopimeloyl-D-alanine + D-alanine in the cytosol. hypothetical protein, encoded by (UTI89_C0634) or (UTI89_C3615) or (UTI89_C0842) or (UTI89_C0634 and UTI89_C0842) or (UTI89_C2208).
- UDP-N-acetylmuramoyl-L-alanyl-γ-D-glutamyl-meso-2,6-diaminopimeloyl-D-alanine + H2O → D-alanine + UDP-N-acetyl-α-D-muramoyl-L-alanyl-γ-D-glutamyl-meso-2,6-diaminopimelate in the cytosol. RXN0-2061, encoded by UTI89_C1378.
- a [peptide] with N-terminal β aspartate + H2O → L-aspartate + a peptide in the cytosol. isoaspartyl dipeptidase, encoded by UTI89_C5038.
- H2O + type-1 transmembrane proteins → cleaved type-1 transmembrane proteins in the cytosol. rhomboid protease, encoded by UTI89_C3924.
- an immunoglobulin A + H2O → fragments of immunoglobulin A in the cytosol. hypothetical protein YfaL precursor, encoded by UTI89_C2514.
- H2O + repressor LexA → cleaved repressor LexA in the cytosol. LexA, subunit of LexA transcriptional repressor, encoded by UTI89_C4613.
- a peptide with a leader sequence + H2O → a peptide + a leader sequence in the cytosol. signal peptidase I, encoded by UTI89_C2890.
- a type IV prepilin + H2O → a [protein] C-terminal glycine + an N-terminal L-phenylalanyl-[type IV prepilin] in the cytosol. putative prepilin peptidase A, encoded by (UTI89_C3790) or (UTI89_C3388).
- a O-sialoglycoprotein + H2O → 2 a peptide + 2 H+ in the cytosol. O-sialoglycoprotein endopeptidase, encoded by (UTI89_C3500) or (UTI89_C2001).
- a mitochondrial preprotein including a mitochondrial targeting sequence + H2O → an MPP-processed mitochondrial protein + a peptide in the cytosol. protein YhjJ precursor, encoded by UTI89_C4059.
- H2O + an N-formyl-L-methionylaminoacyl-tRNA → a L-methionylaminoacyl-tRNA + formate + H+ in the cytosol. peptide deformylase, encoded by UTI89_C3731.
- a [protein] N-terminal-formyl-L-methionine + H2O → an N-terminal L-methionyl-[protein] + formate in the cytosol. peptide deformylase, encoded by UTI89_C3731.
- P1,P4-bis(5'-guanosyl) tetraphosphate + H2O → 2 H+ + GTP + GMP in the cytosol. HIT-like protein YcfF, encoded by UTI89_C1231.
- GMP + NADPH + 2 H+ → NADP+ + IMP + ammonium in the cytosol. GMP reductase, encoded by UTI89_C0112.
- H2O + P1,P4-bis(5'-adenosyl) tetraphosphate → 2 H+ + 2 ADP in the cytosol. bis(5'-nucleosyl)-tetraphosphatase, symmetrical, encoded by UTI89_C0056.
- H2O [cytosol] + a phospholipid [extracellular] + ATP [cytosol] → a phospholipid [cytosol] + ADP [cytosol] + phosphate [cytosol] + H+ [cytosol]. ATP phosphohydrolase (phospholipid-flipping), encoded by UTI89_C4847.
- ATP [cytosol] + H2O [cytosol] + H+ [cytosol] + K+ [extracellular] → ADP [cytosol] + phosphate [cytosol] + H+ [cytosol] + K+ [cytosol]. potassium-transporting ATPase, encoded by (UTI89_C0702) or (UTI89_C0701).
- an oligopeptide [extracellular] + H2O [cytosol] + ATP [cytosol] → an oligopeptide [cytosol] + phosphate [cytosol] + ADP [cytosol] + H+ [cytosol]. putative oligopeptide ABC transporter, encoded by UTI89_C4671.
- an oligopeptide + H2O → 2 a peptide in the cytosol. protease II, encoded by UTI89_C2047.
- H2O + an oligopeptide → 2 a peptide in the cytosol. oligopeptidase A, encoded by UTI89_C4017.
- ATP [cytosol] + phosphonate [extracellular] + H2O [cytosol] → ADP [cytosol] + phosphonate [cytosol] + phosphate [cytosol] + H+ [cytosol]. phosphonate transport via ABC system, encoded by UTI89_C4700.
- Cd2+ [cytosol] + ATP [cytosol] + H2O [cytosol] → Cd2+ [extracellular] + ADP [cytosol] + phosphate [cytosol] + H+ [cytosol]. lead, cadmium, zinc and mercury transporting ATPase, encoded by UTI89_C3984.
- a polyamine [extracellular] + H2O [cytosol] + ATP [cytosol] → a polyamine [cytosol] + phosphate [cytosol] + ADP [cytosol] + H+ [cytosol]. ATP phosphohydrolase (polyamine-importing), encoded by UTI89_C1254.
- a Coα-[α-(5,6-dimethylbenzimidazolyl)]-cobamide [extracellular] + H2O [cytosol] + ATP [cytosol] → a Coα-[α-(5,6-dimethylbenzimidazolyl)]-cobamide [cytosol] + phosphate [cytosol] + ADP [cytosol]. vitamin B12 transport ATP-binding protein BtuD, encoded by UTI89_C1902.
- ATP [cytosol] + a xenobiotic [cytosol] + H2O [cytosol] → ADP [cytosol] + phosphate [cytosol] + a xenobiotic [extracellular]. Puromycin efflux  via ABC system, encoded by (UTI89_C0477) or (UTI89_C0476).
- 4-nitrophenyl phosphate + H2O → 4-nitrophenol + phosphate + H+ in the cytosol. N-acetylglucosamine metabolism, encoded by UTI89_C0669.
- (2S,3S)-2,3-dihydroxy-5-oxohexanedioate → pyruvate + tartronate semialdehyde in the cytosol. hypothetical protein, encoded by (UTI89_C2527) or (UTI89_C3557).
- hydroxypyruvate ⇌ tartronate semialdehyde in the cytosol. hypothetical protein, encoded by (UTI89_C3105) or (UTI89_C0537).
- H2O + 1-aminocyclopropane-1-carboxylate → ammonium + 2-oxobutanoate in the cytosol. probable 1-aminocyclopropane-1-carboxylate deaminase, encoded by UTI89_C2120.